AGORA2 Staphylococcus aureus M1109: Transport, extracellular (part 2 of 2)
Organism: Staphylococcus aureus M1109
190 reactions and 146 genes.

reaction | equation | compartment | EC | gene rule | PMID
GLYPROabc: Glycyl-L-proline transport via ABC system | ATP [cytosol] + Glycylproline [extracellular space] + Water [cytosol] => ADP [cytosol] + Glycylproline [cytosol] + proton [cytosol] + hydrogenphosphate [cytosol] | several | - | (WW5_RS17315 or WW5_RS17335) or (WW5_RS17305 or WW5_RS17345) or (WW5_RS17310 or WW5_RS17330) or WW5_RS11370 or (WW5_RS13705 or WW5_RS17320 or WW5_RS17325) | -
GLYTYRabc: Glycyl-L-tyrosine transport via ABC system | ATP [cytosol] + Glycyl-L-tyrosine [extracellular space] + Water [cytosol] => ADP [cytosol] + Glycyl-L-tyrosine [cytosol] + proton [cytosol] + hydrogenphosphate [cytosol] | several | - | (WW5_RS17315 or WW5_RS17335) or (WW5_RS17345 or WW5_RS17305) or (WW5_RS17330 or WW5_RS17310) or WW5_RS11370 or (WW5_RS17325 or WW5_RS17320 or WW5_RS13705) | -
GLYt2r: Glycine Reversible Transport via Proton Symport | Glycine [extracellular space] + proton [extracellular space] <=> Glycine [cytosol] + proton [cytosol] | several | - | 1169265.3.2418_7.peg or 1169265.3.376_7.peg | -
H2Ot: H2O Transport via Diffusion | Water [extracellular space] <=> Water [cytosol] | several | - | - | -
H2St: h2s transport (diffusion) | Hydrogen sulfide [extracellular space] <=> Hydrogen sulfide [cytosol] | several | - | - | -
HEMEti: Heme transport via ABC system | ATP [cytosol] + Water [cytosol] + Protoheme [extracellular space] => ADP [cytosol] + proton [cytosol] + Protoheme [cytosol] + hydrogenphosphate [cytosol] | several | 3.6.3.41 | (WW5_RS17550 or WW5_RS09970 or WW5_RS13105) and WW5_RS09960 and WW5_RS09965 | -
HG2abc: Mercury (Hg+2) ABC transporter | ATP [cytosol] + Water [cytosol] + Hg2+ [cytosol] => ADP [cytosol] + proton [cytosol] + Hg2+ [extracellular space] + hydrogenphosphate [cytosol] | several | - | WW5_RS11815 | -
HISCAT1: Transport of L-Histidine by Y+ Transporter | L-histidine [cytosol] <=> L-histidine [extracellular space] | several | - | 1169265.3.254_16.peg | -
ILEt2r: L-isoleucine reversible transport via proton symport | proton [extracellular space] + L-isoleucine [extracellular space] <=> proton [cytosol] + L-isoleucine [cytosol] | several | - | WW5_RS13455 or WW5_RS05920 or WW5_RS14035 | -
ILEt4: Transport of L-Isoleucine  via Sodium Symport | L-isoleucine [extracellular space] + Sodium [extracellular space] => L-isoleucine [cytosol] + Sodium [cytosol] | several | - | 1169265.3.2128_27.peg | -
INSt2: Inosine Transport in via Proton Symport, Reversible | proton [extracellular space] + Inosine [extracellular space] <=> proton [cytosol] + Inosine [cytosol] | several | - | WW5_RS15060 | -
LACpts: Lactose transport via PEP:Pyr PTS | Lactose [extracellular space] + Phosphoenolpyruvate [cytosol] => Lactose 6-phosphate [cytosol] + Pyruvate [cytosol] | several | 2.8.3.1 | WW5_RS10035 or WW5_RS10040 or WW5_RS10035 | -
LEUt2r: L-leucine reversible transport via proton symport | proton [extracellular space] + L-leucine [extracellular space] <=> proton [cytosol] + L-leucine [cytosol] | several | - | WW5_RS13455 or WW5_RS05920 or WW5_RS14035 | -
LEUt4: Transport of L-Leucine via Sodium Symport | L-leucine [extracellular space] + Sodium [extracellular space] => L-leucine [cytosol] + Sodium [cytosol] | several | - | 1169265.3.2128_27.peg | -
LYSt3: L-lysine transport out via proton antiport (cytoplasm to extracellular) | proton [extracellular space] + L-lysine [cytosol] => proton [cytosol] + L-lysine [extracellular space] | several | - | WW5_RS16445 | -
L_LACt2r: L-Lactate Reversible Transport via Proton Symport | proton [extracellular space] + L-lactate [extracellular space] <=> proton [cytosol] + L-lactate [cytosol] | several | - | WW5_RS13080 or WW5_RS10880 | -
MALNAt: na1[c]/malate symporter | L-malate [extracellular space] + Sodium [extracellular space] <=> L-malate [cytosol] + Sodium [cytosol] | several | - | WW5_RS12490 | -
MALt2r: L-malate reversible transport via proton symport | proton [extracellular space] + L-malate [extracellular space] <=> proton [cytosol] + L-malate [cytosol] | several | - | WW5_RS12490 | -
MALTHXabc: maltohexaose transport via ABC system | ATP [cytosol] + Water [cytosol] + Maltohexaose [extracellular space] => ADP [cytosol] + proton [cytosol] + Maltohexaose [cytosol] + hydrogenphosphate [cytosol] | several | - | WW5_RS13600 or WW5_RS13605 or WW5_RS13590 or WW5_RS13595 | -
MALTTRabc: Maltotriose transport via ABC system | ATP [cytosol] + Water [cytosol] + maltotriose [extracellular space] => ADP [cytosol] + proton [cytosol] + maltotriose [cytosol] + hydrogenphosphate [cytosol] | several | 3.6.3 | WW5_RS13605 and WW5_RS13600 and WW5_RS13590 and WW5_RS13595 | -
MALTabc: maltose transport via ABC system | ATP [cytosol] + Water [cytosol] + Maltose [extracellular space] => ADP [cytosol] + proton [cytosol] + Maltose [cytosol] + hydrogenphosphate [cytosol] | several | 3.6.3.19 | WW5_RS13590 or WW5_RS13590 or (WW5_RS13605 and WW5_RS13600 and WW5_RS13595) | -
MALTpts: maltose transport via PEP:Pyr PTS | Maltose [extracellular space] + Phosphoenolpyruvate [cytosol] => Maltose 6-phosphate [cytosol] + Pyruvate [cytosol] | several | - | WW5_RS17775 and WW5_RS13730 and unknown gene and WW5_RS13730 | -
MAN6Pt6_2: Mannose-6-phosphate transport via phosphate antiport | D-Mannose 6-phosphate [extracellular space] + 2 hydrogenphosphate [cytosol] => D-Mannose 6-phosphate [cytosol] + 2 hydrogenphosphate [extracellular space] | several | - | WW5_RS13630 | -
MANabc: mannose transport via ABC transporter | ATP [cytosol] + Water [cytosol] + D-Mannose [extracellular space] => ADP [cytosol] + proton [cytosol] + D-Mannose [cytosol] + hydrogenphosphate [cytosol] | several | - | - | -
MANpts: D-mannose transport via PEP:Pyr PTS | D-Mannose [extracellular space] + Phosphoenolpyruvate [cytosol] => D-Mannose 6-phosphate [cytosol] + Pyruvate [cytosol] | several | - | WW5_RS17775 and WW5_RS12230 and WW5_RS12230 and unknown gene and WW5_RS12230 | -
METALAabc: L-methionyl-L-alanine transport via ABC system | ATP [cytosol] + Water [cytosol] + L-methionyl-L-alanine [extracellular space] => ADP [cytosol] + proton [cytosol] + L-methionyl-L-alanine [cytosol] + hydrogenphosphate [cytosol] | several | - | (WW5_RS17335 or WW5_RS17315) or (WW5_RS17345 or WW5_RS17305) or (WW5_RS17330 or WW5_RS17310) or WW5_RS11370 or (WW5_RS17320 or WW5_RS13705 or WW5_RS17325) | -
METDabc: D-methionine transport via ABC system | ATP [cytosol] + Water [cytosol] + D-Methionine [extracellular space] => ADP [cytosol] + proton [cytosol] + D-Methionine [cytosol] + hydrogenphosphate [cytosol] | several | - | (WW5_RS16515 or WW5_RS14675) and unknown gene and (WW5_RS14670 or WW5_RS16510) | -
METSOX1abc: L-methionine S-oxide transport via ABC system | ATP [cytosol] + Water [cytosol] + L-Methionine Sulfoxide [extracellular space] => ADP [cytosol] + proton [cytosol] + L-Methionine Sulfoxide [cytosol] + hydrogenphosphate [cytosol] | several | - | (WW5_RS14670 or WW5_RS16510) and (WW5_RS16515 or WW5_RS14675) and unknown gene | -
METSOX2abc: L-methionine R-oxide transport via ABC system | ATP [cytosol] + Water [cytosol] + L-methionine-R-sulfoxide [extracellular space] => ADP [cytosol] + proton [cytosol] + L-methionine-R-sulfoxide [cytosol] + hydrogenphosphate [cytosol] | several | - | unknown gene and (WW5_RS16515 or WW5_RS14675) and (WW5_RS14670 or WW5_RS16510) | -
METabc: L-methionine transport via ABC system | ATP [cytosol] + Water [cytosol] + L-methionine [extracellular space] => ADP [cytosol] + proton [cytosol] + L-methionine [cytosol] + hydrogenphosphate [cytosol] | several | - | 1169265.3.1069_23.peg or 1169265.3.1421_23.peg or 1169265.3.616_28.peg or 1169265.3.618_26.peg | -
METt2r: L-methionine reversible transport via proton symport | proton [extracellular space] + L-methionine [extracellular space] <=> proton [cytosol] + L-methionine [cytosol] | several | - | 1169265.3.264.peg | -
MK8t: Menaquinone Secretion/ Uptake (Menaquinone 8) | Menaquinone 8 [cytosol] <=> Menaquinone 8 [extracellular space] | several | - | - | -
MNLpts: mannitol transport via PEP:Pyr PTS | D-Mannitol [extracellular space] + Phosphoenolpyruvate [cytosol] => D-Mannitol 1-phosphate [cytosol] + Pyruvate [cytosol] | several | - | unknown gene and WW5_RS09825 and WW5_RS17775 and WW5_RS09835 and WW5_RS09825 | -
MNabc: manganese transport via ABC system | ATP [cytosol] + Water [cytosol] + Mn2+ [extracellular space] => ADP [cytosol] + proton [cytosol] + Mn2+ [cytosol] + hydrogenphosphate [cytosol] | several | 3.6.3.35 | WW5_RS15600 and unknown gene and WW5_RS15605 and WW5_RS15610 | -
MNt2: manganese transport in via proton symport | proton [extracellular space] + Mn2+ [extracellular space] => proton [cytosol] + Mn2+ [cytosol] | several | - | WW5_RS17880 | -
MQN7te: Menaquinone 7 secretion | Menaquinone 7 [cytosol] => Menaquinone 7 [extracellular space] | several | - | - | -
NACt2r: Nicotinic acid transport by proton symport reversible | proton [cytosol] + Nicotinate [cytosol] <=> proton [extracellular space] + Nicotinate [extracellular space] | several | - | - | -
NAt3: sodium transport out via proton antiport | proton [extracellular space] + Sodium [cytosol] => proton [cytosol] + Sodium [extracellular space] | several | - | (WW5_RS15590 or WW5_RS17415 or WW5_RS11235) or ((WW5_RS11235 or WW5_RS17415 or WW5_RS15590) and WW5_RS10550) | -
NCAMt2r: Nicotinamide transport by proton symport reversible | proton [cytosol] + Nicotinamide [cytosol] <=> proton [extracellular space] + Nicotinamide [extracellular space] | several | - | - | -
NH4tb: Transport of Ammonium ion | Ammonium [extracellular space] <=> Ammonium [cytosol] | several | 3.2.1.18 | - | -
NIabc: nickel transport via ABC system | ATP [cytosol] + Water [cytosol] + nickel [extracellular space] => ADP [cytosol] + proton [cytosol] + nickel [cytosol] + hydrogenphosphate [cytosol] | several | 3.6.3.24 | WW5_RS12505 | -
NO3t2: nitrate transport in via proton symport | proton [extracellular space] + Nitrate [extracellular space] => proton [cytosol] + Nitrate [cytosol] | several | - | WW5_RS10980 | -
NO3t7: nitrate transport in via nitrite antiport | Nitrite [cytosol] + Nitrate [extracellular space] => Nitrite [extracellular space] + Nitrate [cytosol] | several | - | 1169265.3.326_15.peg | -
O2t5i: O2 transport in via diffusion | O2 [extracellular space] => O2 [cytosol] | several | - | - | -
PBt: Lead (Pb+2) ABC transporter | ATP [cytosol] + Water [cytosol] + Lead [cytosol] => ADP [cytosol] + proton [cytosol] + Lead [extracellular space] + hydrogenphosphate [cytosol] | several | - | WW5_RS11815 | -
PIMEtr: pimelate transport via diffusion, reversible | Pimelate [extracellular space] <=> Pimelate [cytosol] | several | - | - | -
PIabc: phosphate transport via ABC system | ATP [cytosol] + Water [cytosol] + hydrogenphosphate [extracellular space] => ADP [cytosol] + proton [cytosol] + 2 hydrogenphosphate [cytosol] | several | 3.6.3.27 | WW5_RS05825 and WW5_RS05830 and WW5_RS05815 and WW5_RS05820 | -
PIt6bi: PIt6b irreversible | proton [extracellular space] + hydrogenphosphate [extracellular space] => proton [cytosol] + hydrogenphosphate [cytosol] | several | - | WW5_RS15765 | -
PIt7ir | 3 Sodium [extracellular space] + hydrogenphosphate [extracellular space] => 3 Sodium [cytosol] + hydrogenphosphate [cytosol] | several | - | WW5_RS13055 | -
PNTOt4: Pantothenate sodium symporter | Sodium [extracellular space] + (R)-Pantothenate [extracellular space] => Sodium [cytosol] + (R)-Pantothenate [cytosol] | several | - | 1169265.3.2625_1.peg | -
PPIt2e: Diphosphate export via proton symport | proton [cytosol] + Diphosphate [cytosol] => proton [extracellular space] + Diphosphate [extracellular space] | several | - | WW5_RS15765 | -
PROPAT4te: Transport of Proline via Pat4 | L-proline [extracellular space] <=> L-proline [cytosol] | several | - | WW5_RS15320 | -
PROt2: L proline transport in via proton symport | proton [extracellular space] + L-proline [extracellular space] => proton [cytosol] + L-proline [cytosol] | several | - | WW5_RS15320 | -
PROt4: Na+/Proline-L Symporter | Sodium [extracellular space] + L-proline [extracellular space] => Sodium [cytosol] + L-proline [cytosol] | several | - | WW5_RS08525 | -
PTRCabc: Putrescine-ABC transport | ATP [cytosol] + Water [cytosol] + Putrescine [extracellular space] => ADP [cytosol] + proton [cytosol] + hydrogenphosphate [cytosol] + Putrescine [cytosol] | several | 3.6.3.31 | WW5_RS17860 and unknown gene and WW5_RS17850 and WW5_RS17855 and unknown genes and WW5_RS17865 | -
RIBFLVt2r: riboflavin transport in via proton symport reversible | proton [extracellular space] + Riboflavin [extracellular space] <=> proton [cytosol] + Riboflavin [cytosol] | several | - | WW5_RS06280 | -
SALCpts: salicin transport via PEP:Pyr PTS | Phosphoenolpyruvate [cytosol] + Salicin [extracellular space] => Pyruvate [cytosol] + Salicin 6-phosphate [cytosol] | several | - | unknown genes and WW5_RS17775 and unknown gene | -
SBTpts: D sorbitol transport via PEPPyr PTS | Phosphoenolpyruvate [cytosol] + D-glucitol [extracellular space] => Pyruvate [cytosol] + D-Sorbitol 6-phosphate [cytosol] | several | - | unknown genes and WW5_RS17775 and unknown gene | -
SERt2r: L-serine reversible transport via proton symport | proton [extracellular space] + L-serine [extracellular space] <=> proton [cytosol] + L-serine [cytosol] | several | - | WW5_RS11230 or WW5_RS07305 | -
SHEMEabc: Siroheme transport via ABC system | ATP [cytosol] + Water [cytosol] + Siroheme [extracellular space] => ADP [cytosol] + proton [cytosol] + hydrogenphosphate [cytosol] + Siroheme [cytosol] | several | - | - | -
SO4t2: sulfate transport in via proton symport | proton [extracellular space] + sulfate [extracellular space] <=> proton [cytosol] + sulfate [cytosol] | several | - | - | -
SPMDabc: spermidine transport via ABC system | ATP [cytosol] + Water [cytosol] + Spermidine [extracellular space] => ADP [cytosol] + proton [cytosol] + hydrogenphosphate [cytosol] + Spermidine [cytosol] | several | 3.6.3.31 | unknown genes and WW5_RS17865 and unknown gene and WW5_RS17860 and WW5_RS17850 and WW5_RS17855 | -
SUCCt2r: succinate transport via proton symport | proton [extracellular space] + Succinate [extracellular space] <=> proton [cytosol] + Succinate [cytosol] | several | - | - | -
SUCpts: sucrose transport via PEP:Pyr PTS | Phosphoenolpyruvate [cytosol] + Sucrose [extracellular space] => Pyruvate [cytosol] + Sucrose 6-phosphate [cytosol] | several | 2.7.1.69 | WW5_RS10935 and WW5_RS17775 and unknown gene and WW5_RS10935 | -
THMDt2r: Thymidine Transport in via Proton Symport Reversible | proton [extracellular space] + Thymidine [extracellular space] <=> proton [cytosol] + Thymidine [cytosol] | several | - | WW5_RS15060 | -
THMDt4: Thymidine Transport in via Sodium Symport | Sodium [extracellular space] + Thymidine [extracellular space] => Sodium [cytosol] + Thymidine [cytosol] | several | - | WW5_RS14070 | -
THMabc: thiamine transport via ABC system | ATP [cytosol] + Water [cytosol] + Thiamin [extracellular space] => ADP [cytosol] + proton [cytosol] + hydrogenphosphate [cytosol] + Thiamin [cytosol] | several | - | - | -
THMtrbc: Thiamine Transprot (Passive - Red Blood Cell) | Thiamin [extracellular space] <=> Thiamin [cytosol] | several | - | - | -
TMAOt2r: Trimethylamine N-oxide transport via proton symport, reversible | proton [extracellular space] + Trimethylamine N-oxide [extracellular space] <=> proton [cytosol] + Trimethylamine N-oxide [cytosol] | several | - | - | -
TMAt2r: Trimethylamine transport via proton symport, reversible | proton [extracellular space] + trimethylamine [extracellular space] <=> proton [cytosol] + trimethylamine [cytosol] | several | - | - | -
TREpts: trehalose transport via PEP:Pyr PTS | Phosphoenolpyruvate [cytosol] + Trehalose [extracellular space] => Pyruvate [cytosol] + alpha,alpha-Trehalose 6-phosphate [cytosol] | several | 2.7.1.69 | unknown gene and WW5_RS14730 and WW5_RS17775 and WW5_RS14730 | -
URAt2: uracil transport in via proton symport | proton [extracellular space] + uracil [extracellular space] => proton [cytosol] + uracil [cytosol] | several | - | WW5_RS04625 | -
UREAt: Urea Transport via Facilitate Diffusion | Urea [extracellular space] <=> Urea [cytosol] | several | - | WW5_RS10485 | -
URIt2r: Uridine Transport in via Proton Symport Reversible | proton [extracellular space] + Uridine [extracellular space] <=> proton [cytosol] + Uridine [cytosol] | several | - | WW5_RS15060 | -
URIt4: Uridine Transport in via Sodium Symport | Sodium [extracellular space] + Uridine [extracellular space] => Sodium [cytosol] + Uridine [cytosol] | several | - | WW5_RS14070 | -
VALt2r: L-valine reversible transport via proton symport | proton [extracellular space] + L-valine [extracellular space] <=> proton [cytosol] + L-valine [cytosol] | several | - | WW5_RS14035 or WW5_RS13455 or WW5_RS05920 | -
VALt4: L-Valine Transport in via Sodium Symport | Sodium [extracellular space] + L-valine [extracellular space] => Sodium [cytosol] + L-valine [cytosol] | several | - | 1169265.3.2128_27.peg | -
XANt2: xanthine transport in via proton symport | proton [extracellular space] + Xanthine [extracellular space] => proton [cytosol] + Xanthine [cytosol] | several | - | 1169265.3.1022.peg | -
ZNabc: zinc transport via ABC system | ATP [cytosol] + Water [cytosol] + Zinc [extracellular space] => ADP [cytosol] + proton [cytosol] + hydrogenphosphate [cytosol] + Zinc [cytosol] | several | 3.6.3.5 | unknown gene and WW5_RS06630 and WW5_RS06635 | -
r1144: Major Facilitator (Mfs) Tcdb:2.A.18.6.3 | L-glutamate [extracellular space] + Sodium [extracellular space] => L-glutamate [cytosol] + Sodium [cytosol] | several | - | WW5_RS10770 | -
r1421: Free Diffusion | formaldehyde [extracellular space] <=> formaldehyde [cytosol] | several | - | - | -
r2137: Major Facilitator(MFS) TCDB:2.A.1.14.6 | Chloride [extracellular space] <=> Chloride [cytosol] | several | - | - | -
t7ACZP: 7-Aminoclonazepam transport, reversible, hypothetical reaction | 7-Aminoclonazepam [extracellular space] <=> 7-Aminoclonazepam [cytosol] | several | - | - | -
tANZP: 7-Amino Nitrozepam transport, reversible, hypothetical reaction | 7-Amino Nitrozepam [extracellular space] <=> 7-Amino Nitrozepam [cytosol] | several | - | - | -
tCAP: Chloramphenicol transport, reversible, hypothetical reaction | Chloramphenicol [extracellular space] <=> Chloramphenicol [cytosol] | several | - | - | -
tCZP: Clonazepam transport, reversible, hypothetical reaction | Clonazepam [extracellular space] <=> Clonazepam [cytosol] | several | - | - | -
tNCAP: Nitrosochloramphenicol transport, reversible, hypothetical reaction | Nitrosochloramphenicol [extracellular space] <=> Nitrosochloramphenicol [cytosol] | several | - | - | -
tNZP: Nitrazepam transport, reversible, hypothetical reaction | Nitrazepam, Benzalin, Neozepam [extracellular space] <=> Nitrazepam, Benzalin, Neozepam [cytosol] | several | - | - | -
ADOCBLabc: Adenosylcobalamin transport via ABC system | Adenosylcobalamin [extracellular space] + ATP [cytosol] + Water [cytosol] => Adenosylcobalamin [cytosol] + ADP [cytosol] + proton [cytosol] + hydrogenphosphate [cytosol] | several | - | 1169265.3.113_55.peg or 1169265.3.1218_55.peg | -
CBLTDe: Release of B12 by SIMPle Diffusion | Adenosylcobalamin [cytosol] => Adenosylcobalamin [extracellular space] | several | - | - | -
CBL1abc: Cob(1)alamin transport via ABC system | ATP [cytosol] + Cob(I)alamin [extracellular space] + Water [cytosol] => ADP [cytosol] + Cob(I)alamin [cytosol] + proton [cytosol] + hydrogenphosphate [cytosol] | several | 3.6.3.33 | - | -
CBl1te: Cobalamin secretion | Cob(I)alamin [cytosol] => Cob(I)alamin [extracellular space] | several | - | - | -
Cuabc: Copper transport via ABC system | ATP [cytosol] + Cu2+ [extracellular space] + Water [cytosol] => ADP [cytosol] + Cu2+ [cytosol] + proton [cytosol] + hydrogenphosphate [cytosol] | several | 3.6.3.4 | WW5_RS11815 | -
Cut1: Copper export via ATPase | ATP [cytosol] + Cu2+ [cytosol] + Water [cytosol] => ADP [cytosol] + Cu2+ [extracellular space] + proton [cytosol] + hydrogenphosphate [cytosol] | several | 3.6.3, 3.6.3.4 | WW5_RS11815 | -
HKt: H+/K+ Gastric/Non-Gastric P-ATPase And ABC ATPase | ATP [cytosol] + Water [cytosol] + potassium [extracellular space] => ADP [cytosol] + proton [extracellular space] + potassium [cytosol] + hydrogenphosphate [cytosol] | several | 3.6.3.10, 3.6.3.12 | (WW5_RS12920 or WW5_RS09455) or (WW5_RS09460 or WW5_RS12915) or (WW5_RS12925 or WW5_RS09450) | -
Kt1r: potassium transport via uniport reversible (facilitated diffusion) | potassium [extracellular space] <=> potassium [cytosol] | several | - | - | -
Kt3: potassium proton antiporter irreversible | proton [extracellular space] + potassium [cytosol] => proton [cytosol] + potassium [extracellular space] | several | - | WW5_RS17795 | -
NH4t4: ammonium transport out via K+ antiport | potassium [cytosol] + Ammonium [extracellular space] => potassium [extracellular space] + Ammonium [cytosol] | several | - | WW5_RS09105 | -
MG2abc: magnesium transport via ABC system | ATP [cytosol] + Water [cytosol] + magnesium [extracellular space] => ADP [cytosol] + proton [cytosol] + magnesium [cytosol] + hydrogenphosphate [cytosol] | several | 3.6.3.2 | - | -
MGt5: magnesium transport in/out via permease (no H+) | magnesium [cytosol] <=> magnesium [extracellular space] | several | - | WW5_RS10930 or WW5_RS10780 | -
RIBABCte: D-ribose transport out via ABC system | ATP [cytosol] + Water [cytosol] + D-ribose [cytosol] => ADP [cytosol] + proton [cytosol] + hydrogenphosphate [cytosol] + D-ribose [extracellular space] | several | - | WW5_RS13860 and unknown genes | -
RIBabc: D-ribose transport via ABC system | ATP [cytosol] + Water [cytosol] + D-ribose [extracellular space] => ADP [cytosol] + proton [cytosol] + hydrogenphosphate [cytosol] + D-ribose [cytosol] | several | 3.6.3.17 | (unknown gene and WW5_RS13860 and unknown genes or WW5_RS13865 | -